Pentose phosphate pathway in Companilactobacillus paralimentarius
Subsystem of Lactobacillus paralimentarius strain KACC 16343 (Tjmoutinho/Lactobacillus), a genome-scale metabolic model of Companilactobacillus paralimentarius. It holds 15 reactions and 20 genes.
The model file names no subsystems; reactions are grouped by the subsystem or pathway that their identifiers have in BiGG, VMH, KEGG or MetaCyc, so a group may be only a fragment of its pathway.

- NAD + beta-D-Glucose <=> NADH + H+ + Gluconolactone in the cytosol. beta-D-Glucose:NAD+ 1-oxoreductase (EC 1.1.1.118, 1.1.1.47), encoded by (83526_._4_._peg_._308 or 83526_._4_._peg_._309) or (83526_._4_._peg_._308 or 83526_._4_._peg_._309).
- NADP + beta-D-Glucose <=> NADPH + H+ + Gluconolactone in the cytosol. beta-D-Glucose:NADP+ 1-oxoreductase (EC 1.1.1.119, 1.1.1.47), encoded by (83526_._4_._peg_._308 or 83526_._4_._peg_._309) or (83526_._4_._peg_._308 or 83526_._4_._peg_._309).
- ATP + D-Ribose <=> ADP + H+ + ribose-5-phosphate in the cytosol. ATP:D-ribose 5-phosphotransferase (EC 2.7.1.15), encoded by 83526_._4_._peg_._1131 or 83526_._4_._peg_._346.
- ATP + ribose-5-phosphate <=> AMP + H+ + PRPP in the cytosol. ATP:D-ribose-5-phosphate diphosphotransferase (EC 2.7.6.1), encoded by 83526_._4_._peg_._673 or 83526_._4_._peg_._823.
- Glyceraldehyde3-phosphate + Sedoheptulose7-phosphate <=> ribose-5-phosphate + D-Xylulose5-phosphate in the cytosol. Sedoheptulose-7-phosphate:D-glyceraldehyde-3-phosphate glycolaldehyde transferase (EC 2.2.1.1), encoded by 83526_._4_._peg_._763 or 83526_._4_._peg_._762.
- Ribose 1-phosphate <=> ribose-5-phosphate in the cytosol. D-Ribose 1,5-phosphomutase (EC 5.4.2.2, 5.4.2.7), encoded by 83526_._4_._peg_._58.
- D-Ribulose5-phosphate <=> D-Xylulose5-phosphate in the cytosol. D-Ribulose-5-phosphate 3-epimerase (EC 5.1.3.1), encoded by 83526_._4_._peg_._2513.
- Phosphate + D-Xylulose5-phosphate => H2O + Glyceraldehyde3-phosphate + Acetylphosphate in the cytosol. D-Xylulose 5-phosphate D-glyceraldehyde-3-phosphate-lyase (adding phosphate; acetyl-phosphate-forming) (EC 4.1.2.22, 4.1.2.9), encoded by 83526_._4_._peg_._1999.
- 2-Keto-3-deoxy-6-phosphogluconate <=> Pyruvate + Glyceraldehyde3-phosphate in the cytosol. 2-dehydro-3-deoxy-D-gluconate-6-phosphate D-glyceraldehyde-3-phosphate-lyase (EC 4.1.2.-, 4.1.2.14), encoded by 83526_._4_._peg_._1537 and 83526_._4_._peg_._1537.
- ATP + 2-keto-3-deoxygluconate <=> ADP + H+ + 2-Keto-3-deoxy-6-phosphogluconate in the cytosol. ATP:2-dehydro-3-deoxy-D-gluconate 6-phosphotransferase (EC 2.7.1.178, 2.7.1.45), encoded by 83526_._4_._peg_._1598.
- ADP + H+ + deoxyribose-5-phosphate <=> ATP + Thyminose in the cytosol. Deoxyribokinase (EC 2.7.1.15), encoded by 83526_._4_._peg_._1131 or 83526_._4_._peg_._346.
- ATP + GLCN <=> ADP + H+ + 6-Phospho-D-gluconate in the cytosol. ATP:D-Gluconate 6-phosphotransferase (EC 2.7.1.12), encoded by (83526_._4_._peg_._2349 or 83526_._4_._peg_._2356) or (83526_._4_._peg_._2349 or 83526_._4_._peg_._2356).
- NADP + 6-Phospho-D-gluconate => NADPH + CO2 + D-Ribulose5-phosphate in the cytosol. 6-Phospho-D-gluconate:NADP+ 2-oxidoreductase (decarboxylating) (EC 1.1.1.351, 1.1.1.44), encoded by 83526_._4_._peg_._2355 or 83526_._4_._peg_._2461 or 83526_._4_._peg_._696.
- NADP + beta-D-Glucose 6-phosphate <=> NADPH + H+ + 6-phospho-D-glucono-1-5-lactone in the cytosol. beta-D-Glucose-6-phosphate:NADP+ 1-oxoreductase (EC 1.1.1.49), encoded by 83526_._4_._peg_._1031.
- H2O + 6-phospho-D-glucono-1-5-lactone => H+ + 6-Phospho-D-gluconate in the cytosol. 6-Phospho-D-glucono-1,5-lactone lactonohydrolase (EC 3.1.1.31), encoded by 83526_._4_._peg_._1290.

Genes: 83526_._4_._peg_._308, 83526_._4_._peg_._309, 83526_._4_._peg_._1537, 83526_._4_._peg_._1131, 83526_._4_._peg_._346, 83526_._4_._peg_._1598, 83526_._4_._peg_._2513, 83526_._4_._peg_._1290, 83526_._4_._peg_._673, 83526_._4_._peg_._823, 83526_._4_._peg_._2355, 83526_._4_._peg_._2461, 83526_._4_._peg_._696, 83526_._4_._peg_._1999, 83526_._4_._peg_._763, 83526_._4_._peg_._762, 83526_._4_._peg_._2349, 83526_._4_._peg_._2356, 83526_._4_._peg_._1031, 83526_._4_._peg_._58